Cardiolipin Biosynthesis CL(20:5(5Z,8Z,11Z,14Z,17Z)/14:0/14:0/22:5(4Z,7Z,10Z,13Z,16Z)) (SMP0307978)

Organism: Mus musculus
Category: Metabolite Pathway / Metabolic

Description:
Cardiolipin (CL) is an important component of the inner mitochondrial membrane where it constitutes about 20% of the total lipid composition. It is essential for the optimal function of numerous enzymes that are involved in mitochondrial energy metabolism (Wikipedia). Cardiolipin biosynthesis occurs mainly in the mitochondria, but there also exists an alternative synthesis route for CDP-diacylglycerol that takes place in the endoplasmic reticulum. This second route may supplement this pathway. All membrane-localized enzymes are coloured dark green in the image. First, dihydroxyacetone phosphate (or glycerone phosphate) from glycolysis is used by the cytosolic enzyme glycerol-3-phosphate dehydrogenase [NAD(+)] to synthesize sn-glycerol 3-phosphate. Second, the mitochondrial outer membrane enzyme glycerol-3-phosphate acyltransferase esterifies an acyl-group to the sn-1 position of sn-glycerol 3-phosphate to form 1-acyl-sn-glycerol 3-phosphate (lysophosphatidic acid or LPA). Third, the enzyme 1-acyl-sn-glycerol-3-phosphate acyltransferase converts LPA into phosphatidic acid (PA or 1,2-diacyl-sn-glycerol 3-phosphate) by esterifying an acyl-group to the sn-2 position of the glycerol backbone. PA is then transferred to the inner mitochondrial membrane to continue cardiolipin synthesis. Fourth, magnesium-dependent phosphatidate cytidylyltransferase catalyzes the conversion of PA into CDP-diacylglycerol. Fifth, CDP-diacylglycerol--glycerol-3-phosphate 3-phosphatidyltransferase synthesizes phosphatidylglycerophosphate (PGP). Sixth, phosphatidylglycerophosphatase and protein-tyrosine phosphatase dephosphorylates PGP to form phosphatidylglycerol (PG). Last, cardiolipin synthase catalyzes the synthesis of cardiolipin by transferring a phosphatidyl group from a second CDP-diacylglycerol to PG. It requires a divalent metal cation cofactor.

Reactions among these elements:
1. Dihydroxyacetone phosphate + NADH => Glycerol 3-phosphate + NAD; catalysed by Glycerol-3-phosphate dehydrogenase [NAD(+)], cytoplasmic (Gpd1)
2. Eicosapentaenoyl-CoA + Glycerol 3-phosphate => Coenzyme A + LysoPA(20:5(5Z,8Z,11Z,14Z,17Z)/0:0); catalysed by Glycerol-3-phosphate acyltransferase (Gpam)

Proteins:
Glycerol-3-phosphate dehydrogenase [NAD(+)], cytoplasmic (Gpd1, P13707); Glycerol-3-phosphate dehydrogenase [NAD(+)], cytoplasmic (Gpd1, Q5DTS5); 1-Acyl-sn-glycerol-3-phosphate acyltransferase epsilon (Agpat5, Q9D1E8); 1-acyl-sn-glycerol-3-phosphate acyltransferase epsilon (Agpat5, Q8CGN6); Phosphatidate cytidylyltransferase 2 (Cds2, Q99L43); Phosphatidate cytidylyltransferase 2 (Cds2, Q6NSU1); CDP-diacylglycerol--glycerol-3-phosphate 3-phosphatidyltransferase, mitochondrial (Pgs1, Q8BHF7); CDP-diacylglycerol--glycerol-3-phosphate 3-phosphatidyltransferase, mitochondrial (Pgs1, Q8R4R7); Phosphatidylglycerophosphatase and protein-tyrosine phosphatase 1 (Ptpmt1, Q66GT5); Phosphatidylglycerophosphatase and protein-tyrosine phosphatase 1 (Ptpmt1, Q9D622); Glycerol-3-phosphate acyltransferase; Cardiolipin synthase

Genes in the diagram:
Gpam, Crls1

Metabolites:
Coenzyme A; Cytidine monophosphate; Cytidine triphosphate; Dihydroxyacetone phosphate; Eicosapentaenoyl-CoA; Glycerol 3-phosphate; Hydrogen Ion; LysoPA(20:5(5Z,8Z,11Z,14Z,17Z)/0:0); NAD; NADH; PA(20:5(5Z,8Z,11Z,14Z,17Z)/14:0); PG(16:0/16:0); Phosphate; Pyrophosphate; Tetradecanoyl-CoA ; Water

References:
PMID 3027100, PMID 3755721, PMID 3015943, PMID 1721057, PMID 16682971, PMID 16141072